One subsystem of KBase model GCF_000012925.1, a genome-scale metabolic model of Geobacter metallireducens GS-15: 11 reactions and 19 genes.
The model file names no subsystems; reactions are grouped by the subsystem or pathway that their identifiers have in BiGG, VMH, KEGG or MetaCyc, so a group may be only a fragment of its pathway.

1. (S)-malate:NAD+ oxidoreductase, EC 1.1.1.299, 1.1.1.37
   NAD + L-Malate <-> NADH + Oxaloacetate + H+  (cytosol)
   Genes: GMET_RS06850
   KEGG R00342

2. acetyl-CoA:oxaloacetate C-acetyltransferase (thioester-hydrolysing), EC 2.3.3.1, 2.3.3.16, 2.3.3.3
   H2O + Acetyl-CoA + Oxaloacetate -> CoA + H+ + Citrate  (cytosol)
   Genes: GMET_RS05630 and GMET_RS13485
   KEGG R00351

3. citrate hydro-lyase (cis-aconitate-forming), EC 4.2.1.3, 4.2.1.4
   Citrate <-> H2O + cis-Aconitate  (cytosol)
   Genes: GMET_RS09660 or (GMET_RS05080 and GMET_RS13850 and GMET_RS09660)
   KEGG R01325

4. isocitrate hydro-lyase (cis-aconitate-forming), EC 4.2.1.3
   Isocitrate <-> H2O + cis-Aconitate  (cytosol)
   Genes: GMET_RS09660 or (GMET_RS05080 and GMET_RS13850 and GMET_RS09660)
   KEGG R01900

5. Succinate:CoA ligase (ADP-forming), EC 6.2.1.5
   ATP + CoA + Succinate <-> ADP + Phosphate + Succinyl-CoA  (cytosol)
   Genes: GMET_RS03660 and GMET_RS03655 and GMET_RS10440 and GMET_RS01535 and GMET_RS11395 and GMET_RS10435 and GMET_RS11390 and GMET_RS01530
   KEGG R00405

6. succinyl-CoA:enzyme N6-(dihydrolipoyl)lysine S-succinyltransferase, EC 2.3.1.61
   Succinyl-CoA + Dihydrolipoamide <-> CoA + S-Succinyldihydrolipoamide  (cytosol)
   Genes: GMET_RS13865
   KEGG R02570

7. 3-Carboxy-1-hydroxypropyl-ThPP:lipoamde, EC 1.2.4.2
   Lipoamide + 3-Carboxy-1-hydroxypropyl-ThPP <-> TPP + S-Succinyldihydrolipoamide  (cytosol)
   Genes: GMET_RS13880
   KEGG R03316

8. 2-Oxoglutarate:Thiamin diphosphate 2-oxidoreductase(decarboxylating, EC 1.2.4.2
   2-Oxoglutarate + TPP + H+ -> CO2 + 3-Carboxy-1-hydroxypropyl-ThPP  (cytosol)
   Genes: GMET_RS13880
   KEGG R00621

9. (S)-malate hydro-lyase (fumarate-forming), EC 4.2.1.2
   L-Malate <-> H2O + Fumarate  (cytosol)
   Genes: GMET_RS12905 or GMET_RS15445
   KEGG R01082

10. Isocitrate:NADP+ oxidoreductase (decarboxylating), EC 1.1.1.42
   NADP + Isocitrate <-> NADPH + H+ + Oxalosuccinate  (cytosol)
   Genes: GMET_RS06845
   KEGG R01899

11. oxalosuccinate carboxy-lyase (2-oxoglutarate-forming), EC 1.1.1.42, 4.1.1.-
   H+ + Oxalosuccinate -> CO2 + 2-Oxoglutarate  (cytosol)
   Genes: GMET_RS06845
   KEGG R00268

Subsystem: Citrate cycle (TCA cycle)